Glycosphingolipid metabolism in Homo sapiens
Subsystem of blankName (saracardoso/Metabolic_Models), a genome-scale metabolic model of Homo sapiens. It holds 21 reactions and 78 genes.

reaction | equation | compartment | EC | gene rule | PMID
MAR00787 | glucosylceramide pool + H2O → ceramide pool + glucose | lysosome | 3.2.1.45 | GBA1 or SAPCD1 | -
MAR00794 | dehydroepiandrosterone sulfate + H2O → dehydroepiandrosterone + H+ + sulfate | cytosol | 3.1.6.2 | STS | - Closed in the default model.
MAR00797 | H2O + SM pool → ceramide pool + H+ + phosphocholine | lysosome | 3.1.4.12 | SMPD3 or SMPD2 or SMPD4 or SMPD1 or ENPP7 | -
MAR00808 | globoside + H2O → globotriaosylceramide + N-acetylgalactosamine | lysosome | 3.2.1.52 | HEXB or HEXD or HEXA | -
MAR00804 | globotriaosylceramide + H2O → galactose + LacCer pool | lysosome | 3.2.1.52 | HEXB or HEXD or HEXA | -
MAR00832 | GM1 + H2O → galactose + GM2 | lysosome | 3.2.1.23 | LCT and GLB1L and GLB1 and TMPPE | - Closed in the default model.
MAR00835 | GM2 + GM2A → GM2A-GM2 | lysosome | - | GM2A | -
MAR00836 | GM2A-GM2 + H2O → GM2A + GM3 + N-acetylgalactosamine | lysosome | 3.2.1.52 | HEXB or HEXD or HEXA | -
MAR00826 | GM3 + H2O → LacCer pool + N-acetylneuraminate | lysosome | 3.2.1.18 | NEU2 or NEU3 or NEU4 or NEU1 | -
MAR00914 | H2O + psychosine → galactose + sphingosine | lysosome | 3.2.1.46 | GALC | 8281145
MAR00919 | ceramide pool + UDP-galactose → D-galactosyl-N-acylsphingosine + H+ + UDP | cytosol | 2.4.1.45 | UGT8 | 9125199, 423891, 423891, 423891, 9125199, 9125199
MAR00924 | D-galactosyl-N-acylsphingosine + UDP-galactose → digalactosylceramide + H+ + UDP | cytosol | 2.4.1.- | GLT8D1 or B4GALT7 or PIGV or PIGB or POMGNT1 or B4GALT1 or UGGT2 or GALNTL5 or GALNT7 or B4GALT2 or A4GNT or B4GALT6 or PIGZ or GLT8D2 or B4GALT4 or GCNT7 or STT3A or UGGT1 or B4GALNT3 or PIGM or OGT or GBGT1 or B3GNT7 or B4GALT5 or B4GALT3 or B3GALT2 or B3GALNT2 or POGLUT1 or STT3B or B4GALNT2 or MGAT5B or B3GNT2 or B3GALT1 or FUT9 or POFUT3 or QTGAL or B3GNT4 or B3GNT5 or B3GNT8 or B3GNT3 or FUT7 or B4GALNT4 or B3GALT5 or B3GLCT or ALG1L1P or FUT4 or POFUT4 or B3GNT6 or GLT6D1 or MGAT4D or B3GNT9 or ALG1L2 | 7930586, 7930586, 7930586 Closed in the default model.
MAR00920 | ceramide pool + UDP-galactose → D-galactosyl-N-acylsphingosine + H+ + UDP | Golgi apparatus | 2.4.1.45 | UGT8 | 9125199, 423891, 423891, 423891, 9125199, 9125199 Closed in the default model.
MAR00925 | D-galactosyl-N-acylsphingosine + UDP-galactose → digalactosylceramide + H+ + UDP | Golgi apparatus | 2.4.1.- | GLT8D1 or B4GALT7 or PIGV or PIGB or POMGNT1 or B4GALT1 or UGGT2 or GALNTL5 or GALNT7 or B4GALT2 or A4GNT or B4GALT6 or PIGZ or GLT8D2 or B4GALT4 or GCNT7 or STT3A or UGGT1 or B4GALNT3 or PIGM or OGT or GBGT1 or B3GNT7 or B4GALT5 or B4GALT3 or B3GALT2 or B3GALNT2 or POGLUT1 or STT3B or B4GALNT2 or MGAT5B or B3GNT2 or B3GALT1 or FUT9 or POFUT3 or QTGAL or B3GNT4 or B3GNT5 or B3GNT8 or B3GNT3 or FUT7 or B4GALNT4 or B3GALT5 or B3GLCT or ALG1L1P or FUT4 or POFUT4 or B3GNT6 or GLT6D1 or MGAT4D or B3GNT9 or ALG1L2 | 7930586, 7930586, 7930586 Closed in the default model.
MAR00921 | ceramide pool + UDP-galactose → D-galactosyl-N-acylsphingosine + H+ + UDP | endoplasmic reticulum | 2.4.1.45 | UGT8 | 9125199, 423891, 423891, 423891, 9125199, 9125199 Closed in the default model.
MAR00926 | glucosylceramide pool + UDP-galactose → H+ + LacCer pool + UDP | cytosol | 2.4.1.- | GLT8D1 or B4GALT7 or PIGV or PIGB or POMGNT1 or B4GALT1 or UGGT2 or GALNTL5 or GALNT7 or B4GALT2 or A4GNT or B4GALT6 or PIGZ or GLT8D2 or B4GALT4 or GCNT7 or STT3A or UGGT1 or B4GALNT3 or PIGM or OGT or GBGT1 or B3GNT7 or B4GALT5 or B4GALT3 or B3GALT2 or B3GALNT2 or POGLUT1 or STT3B or B4GALNT2 or MGAT5B or B3GNT2 or B3GALT1 or FUT9 or POFUT3 or QTGAL or B3GNT4 or B3GNT5 or B3GNT8 or B3GNT3 or FUT7 or B4GALNT4 or B3GALT5 or B3GLCT or ALG1L1P or FUT4 or POFUT4 or B3GNT6 or GLT6D1 or MGAT4D or B3GNT9 or ALG1L2 | 11172001, 11172001, 11172001 Closed in the default model.
MAR03248: N-Acylsphingosine Galactosyltransferase | UDP-galactose + ceramide pool → H+ + UDP + D-galactosyl-N-acylsphingosine | extracellular | 2.4.1.47 | - | 423891, 9125199 Closed in the default model.
MAR03249: N-Acylsphingosine Galactosyltransferase | UDP-galactose + ceramide pool → H+ + UDP + D-galactosyl-N-acylsphingosine | nucleus | 2.4.1.47 | - | 423891, 9125199 Closed in the default model.
MAR00790 | H2O + sulfatide → D-galactosyl-N-acylsphingosine + H+ + sulfate | lysosome | 3.1.6.8 | ARSD or ARSA or ARSL | - Closed in the default model.
MAR00792 | D-galactosyl-N-acylsphingosine + PAPS → H+ + PAP + sulfatide | lysosome | 2.8.2.11 | GAL3ST1 | - Closed in the default model.
MAR00793 | D-galactosyl-N-acylsphingosine + H2O → ceramide pool + glucose | lysosome | 3.2.1.46 | GALC | -

Genes: GBA1, SAPCD1, ARSD, ARSA, ARSL, GAL3ST1, GALC, STS, SMPD3, SMPD2, SMPD4, SMPD1, ENPP7, HEXB, HEXD, HEXA, NEU2, NEU3, NEU4, NEU1, LCT, GLB1L, GLB1, TMPPE, GM2A, UGT8, GLT8D1, B4GALT7, PIGV, PIGB, POMGNT1, B4GALT1, UGGT2, GALNTL5, GALNT7, B4GALT2, A4GNT, B4GALT6, PIGZ, GLT8D2, B4GALT4, GCNT7, STT3A, UGGT1, B4GALNT3, PIGM, OGT, GBGT1, B3GNT7, B4GALT5, B4GALT3, B3GALT2, B3GALNT2, POGLUT1, STT3B, B4GALNT2, MGAT5B, B3GNT2, B3GALT1, FUT9, POFUT3, QTGAL, B3GNT4, B3GNT5, B3GNT8, B3GNT3, FUT7, B4GALNT4, B3GALT5, B3GLCT, ALG1L1P, FUT4, POFUT4, B3GNT6, GLT6D1, MGAT4D, B3GNT9, ALG1L2